Organism: Bos taurus
Category: Metabolic

Description:
A triglyceride (TG, triacylglycerol, TAG, or triacylglyceride) is an ester derived from glycerol and three fatty acids. Triglycerides are the main constituents of body fat in humans and other animals, as well as vegetable fat. They are also present in the blood to enable the bidirectional transference of adipose fat and blood glucose from the liver, and are a major component of human skin oils (Wikipedia). De novo biosynthesis of triglycerides is also known as the phosphatidic acid pathway, and it is mainly associated with the liver and adipose tissue. All membrane-localized enzymes are coloured dark green in the image. First, dihydroxyacetone phosphate (or glycerone phosphate) from glycolysis is used by the cytosolic enzyme glycerol-3-phosphate dehydrogenase [NAD(+)] to synthesize sn-glycerol 3-phosphate. Second, the mitochondrial outer membrane enzyme glycerol-3-phosphate acyltransferase esterifies an acyl-group to the sn-1 position of sn-glycerol 3-phosphate to form 1-acyl-sn-glycerol 3-phosphate (lysophosphatidic acid or LPA). The next three steps are localized to the endoplasmic reticulum membrane. The enzyme 1-acyl-sn-glycerol-3-phosphate acyltransferase converts LPA into phosphatidic acid (1,2-diacyl-sn-glycerol 3-phosphate) by esterifying an acyl-group to the sn-2 position of the glycerol backbone. Next, magnesium-dependent phosphatidate phosphatase catalyzes the conversion of phosphatidic acid into diacylglycerol. Last, the enzyme diacylglycerol O-acyltransferase synthesizes triacylglycerol from diacylglycerol and a fatty acyl-CoA.

Proteins:
Glycerol-3-phosphate dehydrogenase [NAD(+)], cytoplasmic (GPD1, Q5EA88); Dihydroxyacetone phosphate acyltransferase (GNPAT, A4IF87); Lipin 1 (LPIN1, E1BPE8); Diacylglycerol O-acyltransferase 1 (DGAT1, Q8MK44); 1-acyl-sn-glycerol-3-phosphate acyltransferase alpha (AGPAT1, Q95JH2)

Metabolites:
Coenzyme A; DG(19:0/i-21:0/0:0); Dihydroxyacetone phosphate; Glycerol 3-phosphate; Hydrogen Ion; Isodocosanoyl-CoA; Isoheneicosanoyl-CoA; LPA(19:0/0:0); NAD; NADH; Nonadecanoyl-CoA; PA(19:0/i-21:0); Phosphate; TG(19:0/i-21:0/i-22:0); Water

Reactions and transport:
1. NADH + Dihydroxyacetone phosphate + Hydrogen Ion => NAD + Glycerol 3-phosphate; catalysed by Glycerol-3-phosphate dehydrogenase [NAD(+)], cytoplasmic (GPD1)
2. Nonadecanoyl-CoA + Glycerol 3-phosphate => Coenzyme A + LPA(19:0/0:0); catalysed by Dihydroxyacetone phosphate acyltransferase (GNPAT)
3. Transport: LPA(19:0/0:0) [Mitochondrial Outer Membrane] => LPA(19:0/0:0) [Endoplasmic Reticulum Membrane]
4. Isoheneicosanoyl-CoA + LPA(19:0/0:0) => Coenzyme A + PA(19:0/i-21:0); catalysed by 1-acyl-sn-glycerol-3-phosphate acyltransferase alpha (AGPAT1)
5. Water + PA(19:0/i-21:0) => DG(19:0/i-21:0/0:0) + Phosphate; catalysed by Lipin 1 (LPIN1)
6. DG(19:0/i-21:0/0:0) + Isodocosanoyl-CoA => Coenzyme A + TG(19:0/i-21:0/i-22:0); catalysed by Diacylglycerol O-acyltransferase 1 (DGAT1)

Linked pathways:
Glycolysis via Dihydroxyacetone phosphate

Pathway: De Novo Triacylglycerol Biosynthesis TG(19:0/i-21:0/i-22:0) (SMP0109041, PW110084)